One subsystem of B_bin.3 (SizheQiu/OralMicroIX), a genome-scale metabolic model of an organism or community that the file does not name: 8 reactions and 5 genes.
The model file names no subsystems; reactions are grouped by the subsystem or pathway that their identifiers have in BiGG, VMH, KEGG or MetaCyc, so a group may be only a fragment of its pathway.

reaction | equation | compartment | EC | gene rule | PMID
L-methionine-S-oxide reductase | L-Methionine Sulfoxide + Reduced thioredoxin -> H2O + L-Methionine + Oxidized thioredoxin | cytosol | 1.8.4.13, 1.8.4.14 | k141_963272_length_10441_cov_29_6340_10 | -
Methionine adenosyltransferase | ATP + H2O + L-Methionine -> S-Adenosyl-L-methionine + Phosphate + Diphosphate | cytosol | 2.5.1.6 | k141_1180879_length_27988_cov_44_5709_2 | -
Cytosine 5 methyltransferase | S-Adenosyl-L-methionine + Cytosine <-> 5-Methylcytosine + S-Adenosyl-L-homocysteine + H+ | cytosol | 2.1.1.37 | k141_963272_length_10441_cov_29_6340_3 | -
Adenosylhomocysteinase | S-Adenosyl-L-homocysteine + H2O <-> Adenosine + L-Homocysteine | cytosol | 3.3.1.1 | - | -
Homocysteine S-methyltransferase | S-Adenosyl-L-methionine + L-Homocysteine -> S-Adenosyl-L-homocysteine + H+ + L-Methionine | cytosol | 2.1.1.10 | k141_254264_length_59705_cov_40_8283_13 | -
Methionine g lyase | H2O + L-Methionine -> 2-Oxobutanoate + Methanethiol + Ammonium | cytosol | 4.4.1.11 | k141_1472464_length_45716_cov_41_6822_34 | -
Methionine synthase | 5-Methyltetrahydrofolate + L-Homocysteine -> H+ + L-Methionine + 5,6,7,8-Tetrahydrofolate | cytosol | 2.1.1.13 | - | -
L-methionine-R-sulfoxide reductase | L-methionine-R-sulfoxide + Reduced thioredoxin -> H2O + L-Methionine + Oxidized thioredoxin | cytosol | 1.8.4.14 | k141_963272_length_10441_cov_29_6340_10 | -

Genes: k141_963272_length_10441_cov_29_6340_3, k141_254264_length_59705_cov_40_8283_13, k141_1180879_length_27988_cov_44_5709_2, k141_1472464_length_45716_cov_41_6822_34, k141_963272_length_10441_cov_29_6340_10

Subsystem: Methionine Metabolism